A KEGG organism pathway
Organism: Microbacterium sp. PAMC 28756 (Prokaryotes > Bacteria > Actinomycetota > Microbacterium) (part 6 of 7)
Derived from the reference map by orthology, which does not show that the pathway is active here.

Further reactions
* 3-Methyl-2-oxobutanoic acid <=> [Dihydrolipoyllysine-residue (2-methylpropanoyl)transferase] S-(2-methylpropanoyl)dihydrolipoyllysine. 3-Methyl-2-oxobutanoic acid + Enzyme N6-(lipoyl)lysine <=> [Dihydrolipoyllysine-residue (2-methylpropanoyl)transferase] S-(2-methylpropanoyl)dihydrolipoyllysine + CO2 (R01701, EC 1.2.4.4). Catalysed by 2-oxoisovalerate dehydrogenase E1 component subunit alpha: AXH82_05885, AXH82_11340, AXH82_14575; 2-oxoisovalerate dehydrogenase E1 component subunit beta: AXH82_05880, AXH82_11335, AXH82_14580.
* 2-Oxobutanoate <=> 2-(alpha-Hydroxypropyl)thiamine diphosphate. 2-Oxobutanoate + Thiamin diphosphate <=> 2-(alpha-Hydroxypropyl)thiamine diphosphate + CO2 (R10996, EC 1.2.4.4). Catalysed by 2-oxoisovalerate dehydrogenase E1 component subunit alpha: AXH82_05885, AXH82_11340, AXH82_14575; 2-oxoisovalerate dehydrogenase E1 component subunit beta: AXH82_05880, AXH82_11335, AXH82_14580.
* 2-(alpha-Hydroxypropyl)thiamine diphosphate <=> Enzyme N6-(S-propyldihydrolipoyl)lysine. 2-(alpha-Hydroxypropyl)thiamine diphosphate + Enzyme N6-(lipoyl)lysine <=> Enzyme N6-(S-propyldihydrolipoyl)lysine + Thiamin diphosphate (R10997, EC 1.2.4.4). Catalysed by 2-oxoisovalerate dehydrogenase E1 component subunit alpha: AXH82_05885, AXH82_11340, AXH82_14575; 2-oxoisovalerate dehydrogenase E1 component subunit beta: AXH82_05880, AXH82_11335, AXH82_14580.
* (S)-3-Methyl-2-oxopentanoic acid <=> [Dihydrolipoyllysine-residue (2-methylpropanoyl)transferase] S-(2-methylbutanoyl)dihydrolipoyllysine. (S)-3-Methyl-2-oxopentanoic acid + Enzyme N6-(lipoyl)lysine <=> [Dihydrolipoyllysine-residue (2-methylpropanoyl)transferase] S-(2-methylbutanoyl)dihydrolipoyllysine + CO2 (R04225, EC 1.2.4.4). Catalysed by 2-oxoisovalerate dehydrogenase E1 component subunit alpha: AXH82_05885, AXH82_11340, AXH82_14575; 2-oxoisovalerate dehydrogenase E1 component subunit beta: AXH82_05880, AXH82_11335, AXH82_14580.
* (S)-2-Methylbutanoyl-CoA <=> [Dihydrolipoyllysine-residue (2-methylpropanoyl)transferase] S-(2-methylbutanoyl)dihydrolipoyllysine. (S)-2-Methylbutanoyl-CoA + Enzyme N6-(dihydrolipoyl)lysine <=> CoA + [Dihydrolipoyllysine-residue (2-methylpropanoyl)transferase] S-(2-methylbutanoyl)dihydrolipoyllysine (R03174, EC 2.3.1.168). Catalysed by 2-oxoisovalerate dehydrogenase E2 component (dihydrolipoyl transacylase): AXH82_05875, AXH82_11330, AXH82_14585.
* D-Fructose <=> D-Fructose 6-phosphate. ATP + D-Fructose <=> ADP + D-Fructose 6-phosphate (R00760, EC 2.7.1.4). Catalysed by fructokinase: AXH82_10325.
* D-Fructose 1-phosphate <=> Glycerone phosphate. D-Fructose 1-phosphate <=> Glycerone phosphate + D-Glyceraldehyde (R02568, EC 4.1.2.13). Catalysed by fructose-bisphosphate aldolase, class II: AXH82_07510, AXH82_11890.
* alpha-D-Glucose <=> beta-D-Glucose (R01602, EC 5.1.3.3). Catalysed by aldose 1-epimerase: AXH82_08885.
* beta-D-Glucose <=> beta-D-Glucose 6-phosphate. ATP + beta-D-Glucose <=> ADP + beta-D-Glucose 6-phosphate (R01600, EC 2.7.1.2). Catalysed by glucokinase: AXH82_04925; glucokinase: AXH82_06080, AXH82_07500, AXH82_08160, AXH82_11075, AXH82_13835.
* beta-D-Glucose <=> beta-D-Glucose 6-phosphate. Polyphosphate + beta-D-Glucose <=> Polyphosphate + beta-D-Glucose 6-phosphate (R02187, EC 2.7.1.63). Catalysed by polyphosphate glucokinase: AXH82_15555.
* CTP <=> CMP. CTP + H2O <=> CMP + Diphosphate (R00515, EC 3.6.1.-). Catalysed by nucleoside triphosphate pyrophosphatase: AXH82_00715.
* CMP <=> Cytidine. CMP + H2O <=> Cytidine + Orthophosphate (R00511, EC 3.1.3.5). Catalysed by 5'-nucleotidase: AXH82_10840; 5'-nucleotidase: AXH82_04860.
* Cytidine <=> Uridine. Cytidine + H2O <=> Uridine + Ammonia (R01878, EC 3.5.4.5). Catalysed by cytidine deaminase: AXH82_00805.
* Uridine <=> Uracil. Uridine + H2O <=> Uracil + D-Ribose (R01080, EC 3.2.2.3). Catalysed by inosine/uridine nucleosidase: AXH82_06920.
* CDP <=> CMP. ATP + CMP <=> ADP + CDP (R00512, EC 2.7.4.25). Catalysed by CMP/dCMP kinase: AXH82_00210.
* dCTP <=> dUTP. dCTP + H2O <=> dUTP + Ammonia (R02325, EC 3.5.4.13). Catalysed by dCTP deaminase: AXH82_05350.
* dUDP <=> dUMP. ATP + dUMP <=> ADP + dUDP (R02098, EC 2.7.4.9). Catalysed by dTMP kinase: AXH82_01790.
* Cadaverine <=> 5-Aminopentanal. Cadaverine + H2O + Oxygen <=> 5-Aminopentanal + Ammonia + Hydrogen peroxide (R06740, EC 1.4.3.21). Catalysed by primary-amine oxidase: AXH82_11470.
* L-Serine <=> Dehydroalanine. L-Serine <=> Dehydroalanine + H2O (R00590, EC 4.3.1.17). Catalysed by L-serine dehydratase: AXH82_09655.
* L-Serine <=> L-Cysteine. L-Serine + Hydrogen sulfide <=> L-Cysteine + H2O (R00891, EC 4.2.1.22). Catalysed by cystathionine beta-synthase: AXH82_02515.
* L-Serine <=> 5,10-Methylenetetrahydromethanopterin. L-Serine + 5,6,7,8-Tetrahydromethanopterin <=> 5,10-Methylenetetrahydromethanopterin + Glycine + H2O (R09099, EC 2.1.2.1). Catalysed by glycine hydroxymethyltransferase: AXH82_11115.
* Chitobiose <=> N-Acetyl-D-glucosamine. Chitobiose + H2O <=> 2 N-Acetyl-D-glucosamine (R00022, EC 3.2.1.52). Catalysed by beta-N-acetylhexosaminidase: AXH82_10280, AXH82_16125; hexosaminidase: AXH82_11065, AXH82_11110.
* Uroporphyrinogen I <=> Coproporphyrinogen I. Uroporphyrinogen I <=> Coproporphyrinogen I + 4 CO2 (R04972, EC 4.1.1.37). Catalysed by uroporphyrinogen decarboxylase: AXH82_04755.
* Heme <=> Heme O. Heme + H2O + trans,trans-Farnesyl diphosphate <=> Heme O + Diphosphate (R07411, EC 2.5.1.141). Catalysed by heme o synthase: AXH82_15820.
* Heme O <=> Heme A. Heme O + H2O + 2 Acceptor <=> Heme A + 2 Reduced acceptor (R07412, EC 1.17.99.9). Catalysed by heme a synthase: AXH82_15810.
* Heme <=> Biliverdin. Heme + 6 Reduced ferredoxin + 3 Oxygen + 6 H+ <=> Biliverdin + Fe2+ + CO + 6 Oxidized ferredoxin + 3 H2O (R11579, EC 1.14.15.20). Catalysed by heme oxygenase (biliverdin-producing, ferredoxin): AXH82_05760.
* Hydroxyproline <=> L-1-Pyrroline-3-hydroxy-5-carboxylate. Hydroxyproline + NAD+ <=> L-1-Pyrroline-3-hydroxy-5-carboxylate + NADH + H+ (R03291, EC 1.5.1.2). Catalysed by pyrroline-5-carboxylate reductase: AXH82_10005.
* Hydroxyproline <=> L-1-Pyrroline-3-hydroxy-5-carboxylate. Hydroxyproline + NADP+ <=> L-1-Pyrroline-3-hydroxy-5-carboxylate + NADPH + H+ (R03293, EC 1.5.1.2). Catalysed by pyrroline-5-carboxylate reductase: AXH82_10005.
* alpha-D-Ribose 1-phosphate <=> D-Ribose 5-phosphate (R01057, EC 5.4.2.2). Catalysed by phosphoglucomutase: AXH82_04035.
* UMP <=> UTP. UTP + H2O <=> UMP + Diphosphate (R00662, EC 3.6.1.-). Catalysed by nucleoside triphosphate pyrophosphatase: AXH82_00715.
* UMP <=> Uridine. UMP + H2O <=> Uridine + Orthophosphate (R00963, EC 3.1.3.5). Catalysed by 5'-nucleotidase: AXH82_10840; 5'-nucleotidase: AXH82_04860.
* UMP <=> Uracil. UMP + Diphosphate <=> Uracil + 5-Phospho-alpha-D-ribose 1-diphosphate (R00966, EC 2.4.2.9). Catalysed by uracil phosphoribosyltransferase: AXH82_09990; pyrimidine operon attenuation protein / uracil phosphoribosyltransferase: AXH82_15000.
* Thiamin diphosphate <=> Thiamin monophosphate. Thiamin diphosphate + H2O <=> Thiamin monophosphate + Orthophosphate (R00615, EC 3.6.1.-). Catalysed by ribosome biogenesis GTPase / thiamine phosphate phosphatase: AXH82_12735.
* Thiamin diphosphate <=> Thiamin triphosphate. Thiamin diphosphate + ADP <=> Thiamin triphosphate + AMP (R11319, EC 2.7.4.3). Catalysed by adenylate kinase: AXH82_02885.
* 1-Phosphatidyl-D-myo-inositol <=> Inositol 1-phosphate. 1-Phosphatidyl-D-myo-inositol + H2O <=> Inositol 1-phosphate + 1,2-Diacyl-sn-glycerol (R03332, EC 3.1.4.3). Catalysed by phospholipase C: AXH82_06425.
* Inositol 1-phosphate <=> myo-Inositol. Inositol 1-phosphate + H2O <=> myo-Inositol + Orthophosphate (R01185, EC 3.1.3.25). Catalysed by myo-inositol-1(or 4)-monophosphatase: AXH82_10350.
* myo-Inositol <=> 2,4,6/3,5-Pentahydroxycyclohexanone. myo-Inositol + NAD+ <=> 2,4,6/3,5-Pentahydroxycyclohexanone + NADH + H+ (R01183, EC 1.1.1.18). Catalysed by myo-inositol 2-dehydrogenase / D-chiro-inositol 1-dehydrogenase: AXH82_07705.
* Menaquinone <=> Menaquinol. Menaquinone + H+ + NADH <=> Menaquinol + NAD+ (R02964, EC 1.6.5.2). Catalysed by NAD(P)H dehydrogenase (quinone): AXH82_10435.
* 2-Polyprenyl-6-methoxy-1,4-benzoquinone <=> 2-Polyprenyl-3-methyl-6-methoxy-1,4-benzoquinone. 2-Polyprenyl-6-methoxy-1,4-benzoquinone + S-Adenosyl-L-methionine <=> 2-Polyprenyl-3-methyl-6-methoxy-1,4-benzoquinone + S-Adenosyl-L-homocysteine (R08774). Catalysed by demethylmenaquinone methyltransferase / 2-methoxy-6-polyprenyl-1,4-benzoquinol methylase: AXH82_03095.
* Links Ubiquinol and Ubiquinone. 2 Ubiquinol + Oxygen + 4 H+ <=> 2 Ubiquinone + 2 H2O + 4 H+ (R11325, EC 7.1.1.7). Catalysed by cytochrome bd ubiquinol oxidase subunit I: AXH82_03930; cytochrome bd ubiquinol oxidase subunit II: AXH82_03925.
* meso-2,6-Diaminoheptanedioate <=> UDP-N-acetylmuramoyl-L-alanyl-gamma-D-glutamyl-meso-2,6-diaminopimelate. ATP + UDP-N-acetylmuramoyl-L-alanyl-D-glutamate + meso-2,6-Diaminoheptanedioate <=> ADP + Orthophosphate + UDP-N-acetylmuramoyl-L-alanyl-gamma-D-glutamyl-meso-2,6-diaminopimelate (R02788, EC 6.3.2.13). Catalysed by UDP-N-acetylmuramoyl-L-alanyl-D-glutamate--2,6-diaminopimelate ligase: AXH82_13255.
* UDP-N-acetylmuramoyl-L-alanyl-gamma-D-glutamyl-meso-2,6-diaminopimelate <=> UDP-N-acetylmuramoyl-L-alanyl-D-glutamyl-6-carboxy-L-lysyl-D-alanyl-D-alanine. ATP + UDP-N-acetylmuramoyl-L-alanyl-gamma-D-glutamyl-meso-2,6-diaminopimelate + D-Alanyl-D-alanine <=> ADP + Orthophosphate + UDP-N-acetylmuramoyl-L-alanyl-D-glutamyl-6-carboxy-L-lysyl-D-alanyl-D-alanine (R04617, EC 6.3.2.10). Catalysed by UDP-N-acetylmuramoyl-tripeptide--D-alanyl-D-alanine ligase: AXH82_16820.
* UDP-N-acetylmuramoyl-L-alanyl-D-glutamyl-6-carboxy-L-lysyl-D-alanyl-D-alanine <=> Undecaprenyl-diphospho-N-acetylmuramoyl-L-alanyl-D-glutamyl-meso-2,6-diaminopimeloyl-D-alanyl-D-alanine. UDP-N-acetylmuramoyl-L-alanyl-D-glutamyl-6-carboxy-L-lysyl-D-alanyl-D-alanine + di-trans,poly-cis-Undecaprenyl phosphate <=> UMP + Undecaprenyl-diphospho-N-acetylmuramoyl-L-alanyl-D-glutamyl-meso-2,6-diaminopimeloyl-D-alanyl-D-alanine (R05630, EC 2.7.8.13). Catalysed by phospho-N-acetylmuramoyl-pentapeptide-transferase: AXH82_16815.
* Undecaprenyl-diphospho-N-acetylmuramoyl-L-alanyl-D-glutamyl-meso-2,6-diaminopimeloyl-D-alanyl-D-alanine <=> Undecaprenyl-diphospho-N-acetylmuramoyl-(N-acetylglucosamine)-L-alanyl-D-glutamyl-meso-2,6-diaminopimeloyl-D-alanyl-D-alanine. Undecaprenyl-diphospho-N-acetylmuramoyl-L-alanyl-D-glutamyl-meso-2,6-diaminopimeloyl-D-alanyl-D-alanine + UDP-N-acetyl-alpha-D-glucosamine <=> Undecaprenyl-diphospho-N-acetylmuramoyl-(N-acetylglucosamine)-L-alanyl-D-glutamyl-meso-2,6-diaminopimeloyl-D-alanyl-D-alanine + UDP (R05032, EC 2.4.1.227). Catalysed by UDP-N-acetylglucosamine--N-acetylmuramyl-(pentapeptide) pyrophosphoryl-undecaprenol N-acetylglucosamine transferase: AXH82_16800.
* Sucrose <=> D-Glucose + D-Fructose. Sucrose + H2O <=> D-Fructose + D-Glucose (R00801, EC 3.2.1.20). Catalysed by alpha-glucosidase: AXH82_05840, AXH82_08555.
* alpha,alpha-Trehalose <=> D-Glucose. alpha,alpha-Trehalose + Orthophosphate <=> D-Glucose + beta-D-Glucose 1-phosphate (R02727, EC 2.4.1.64). Catalysed by alpha,alpha-trehalose phosphorylase: AXH82_02400, AXH82_11955.
* UDP-glucose <=> alpha,alpha'-Trehalose 6-phosphate. UDP-glucose + alpha-D-Glucose 6-phosphate <=> UDP + alpha,alpha'-Trehalose 6-phosphate (R02737, EC 2.4.1.15). Catalysed by trehalose 6-phosphate synthase: AXH82_13780.
* alpha,alpha'-Trehalose 6-phosphate <=> alpha,alpha-Trehalose. alpha,alpha'-Trehalose 6-phosphate + H2O <=> alpha,alpha-Trehalose + Orthophosphate (R02778, EC 3.1.3.12). Catalysed by trehalose 6-phosphate phosphatase: AXH82_13785.
* Cellobiose <=> D-Glucose. Cellobiose + H2O <=> 2 D-Glucose (R00306, EC 3.2.1.21). Catalysed by beta-glucosidase: AXH82_08515; beta-glucosidase: AXH82_01075, AXH82_08600, AXH82_16070.
* Cellodextrin <=> Cellobiose. Cellodextrin + (n-2) H2O <=> (n-2) D-Glucose + Cellobiose (R02887, EC 3.2.1.21). Catalysed by beta-glucosidase: AXH82_08515; beta-glucosidase: AXH82_01075, AXH82_08600, AXH82_16070.
* beta-D-Glucoside <=> D-Glucose. beta-D-Glucoside + H2O <=> D-Glucose + ROH (R03527, EC 3.2.1.21). Catalysed by beta-glucosidase: AXH82_08515; beta-glucosidase: AXH82_01075, AXH82_08600, AXH82_16070.
* D-Glucuronolactone <=> D-Glucarate. D-Glucuronolactone + NAD+ + 2 H2O <=> D-Glucarate + NADH + H+ (R02957, EC 1.2.1.3). Catalysed by aldehyde dehydrogenase (NAD+): AXH82_16425.
* L-Xylulose <=> L-Xylulose 1-phosphate. ATP + L-Xylulose <=> ADP + L-Xylulose 1-phosphate (R01902, EC 2.7.1.5). Catalysed by rhamnulokinase: AXH82_09510.
* O-Succinyl-L-homoserine <=> 2-Oxobutanoate. O-Succinyl-L-homoserine + H2O <=> 2-Oxobutanoate + Succinate + Ammonia (R00999, EC 2.5.1.48). Catalysed by cystathionine gamma-synthase: AXH82_02510.
* O-Succinyl-L-homoserine <=> L-Homocysteine. O-Succinyl-L-homoserine + Hydrogen sulfide <=> L-Homocysteine + Succinate (R01288, EC 2.5.1.48). Catalysed by cystathionine gamma-synthase: AXH82_02510.
* Indole-3-acetaldehyde <=> Indole-3-acetate. Indole-3-acetaldehyde + NAD+ + H2O <=> Indole-3-acetate + NADH + H+ (R02678, EC 1.2.1.3). Catalysed by aldehyde dehydrogenase (NAD+): AXH82_16425.
* (Indol-3-yl)acetamide <=> Indole-3-acetate. (Indol-3-yl)acetamide + H2O <=> Indole-3-acetate + Ammonia (R03096, EC 3.5.1.4). Catalysed by amidase: AXH82_00110.
* Phenylacetyl-CoA <=> Phenylacetic acid. Phenylacetyl-CoA + H2O <=> Phenylacetic acid + CoA (R09840, EC 3.1.2.-). Catalysed by acyl-CoA thioesterase: AXH82_11290.
* L-Formylkynurenine <=> Formylanthranilate. L-Formylkynurenine + H2O <=> Formylanthranilate + L-Alanine (R03936, EC 3.7.1.3). Catalysed by kynureninase: AXH82_03455.
* Anthranilate <=> L-Kynurenine. L-Kynurenine + H2O <=> Anthranilate + L-Alanine (R00987, EC 3.7.1.3). Catalysed by kynureninase: AXH82_03455.
* 3-Hydroxyanthranilate <=> Cinnavalininate. 2 3-Hydroxyanthranilate + 4 Oxygen <=> Cinnavalininate + 2 Superoxide + 2 Hydrogen peroxide + 2 H+ (R02670, EC 1.11.1.6). Catalysed by catalase: AXH82_06050.
* Nicotinate D-ribonucleotide <=> Nicotinate. Nicotinate D-ribonucleotide + Diphosphate + ADP + Orthophosphate <=> Nicotinate + 5-Phospho-alpha-D-ribose 1-diphosphate + ATP + H2O + H+ (R01724, EC 6.3.4.21). Catalysed by nicotinate phosphoribosyltransferase: AXH82_00650.
* Nicotinate <=> Nicotinamide. Nicotinamide + H2O <=> Nicotinate + Ammonia (R01268, EC 3.5.1.19). Catalysed by nicotinamidase/pyrazinamidase: AXH82_01770.
* Nicotinate D-ribonucleotide <=> Deamino-NAD+. Deamino-NAD+ + H2O <=> AMP + Nicotinate D-ribonucleotide (R03004, EC 3.6.1.22). Catalysed by NAD+ diphosphatase: AXH82_12305.
* Nicotinate D-ribonucleotide <=> Nicotinate D-ribonucleoside. Nicotinate D-ribonucleotide + H2O <=> Nicotinate D-ribonucleoside + Orthophosphate (R03346, EC 3.1.3.5). Catalysed by 5'-nucleotidase: AXH82_10840; 5'-nucleotidase: AXH82_04860.
* Nicotinate D-ribonucleoside <=> Nicotinate. Nicotinate D-ribonucleoside + Orthophosphate <=> Nicotinate + alpha-D-Ribose 1-phosphate + H+ (R02295, EC 2.4.2.1). Catalysed by purine-nucleoside phosphorylase: AXH82_00730; purine-nucleoside phosphorylase: AXH82_08320.
* NAD+ <=> NADP+. ATP + NAD+ <=> ADP + NADP+ (R00104, EC 2.7.1.23). Catalysed by NAD+ kinase: AXH82_00260.
* dGDP <=> dGTP. dGTP + Pyruvate <=> dGDP + Phosphoenolpyruvate (R01858, EC 2.7.1.40). Catalysed by pyruvate kinase: AXH82_14870.
* dGDP <=> dGMP. ATP + dGMP <=> ADP + dGDP (R02090, EC 2.7.4.8). Catalysed by guanylate kinase: AXH82_14965.
* dCDP <=> dCMP. ATP + dCMP <=> ADP + dCDP (R01665, EC 2.7.4.25). Catalysed by CMP/dCMP kinase: AXH82_00210.
* Links Enzyme N6-(lipoyl)lysine + 4-Methyl-2-oxopentanoate and [Dihydrolipoyllysine-residue (2-methylpropanoyl)transferase] S-(3-methylbutanoyl)dihydrolipoyllysine. 4-Methyl-2-oxopentanoate + Enzyme N6-(lipoyl)lysine <=> [Dihydrolipoyllysine-residue (2-methylpropanoyl)transferase] S-(3-methylbutanoyl)dihydrolipoyllysine + CO2 (R01702, EC 1.2.4.4). Catalysed by 2-oxoisovalerate dehydrogenase E1 component subunit alpha: AXH82_05885, AXH82_11340, AXH82_14575; 2-oxoisovalerate dehydrogenase E1 component subunit beta: AXH82_05880, AXH82_11335, AXH82_14580.
* L-Alanine <=> Pyruvate. L-Alanine + NAD+ + H2O <=> Pyruvate + Ammonia + NADH + H+ (R00396, EC 1.4.1.1). Catalysed by alanine dehydrogenase: AXH82_02740.
* L-Alanine <=> D-Alanine (R00401, EC 5.1.1.1). Catalysed by alanine racemase: AXH82_08285, AXH82_10500, AXH82_15420, AXH82_15425.
* 4-Guanidinobutanamide <=> 4-Guanidinobutanoate. 4-Guanidinobutanamide + H2O <=> 4-Guanidinobutanoate + Ammonia (R03180, EC 3.5.1.4). Catalysed by amidase: AXH82_00110.
* 5-Guanidino-2-oxopentanoate <=> 4-Guanidinobutanal. 5-Guanidino-2-oxopentanoate <=> 4-Guanidinobutanal + CO2 (R03178, EC 4.1.1.75). Catalysed by 5-guanidino-2-oxopentanoate decarboxylase: AXH82_05260.
* Indole <=> L-Tryptophan. L-Serine + Indole <=> L-Tryptophan + H2O (R00674, EC 4.2.1.20). Catalysed by tryptophan synthase alpha chain: AXH82_14890; tryptophan synthase beta chain: AXH82_14895.
* Pyridoxal phosphate <=> Pyridoxamine phosphate. Pyridoxamine phosphate + H2O + Oxygen <=> Pyridoxal phosphate + Ammonia + Hydrogen peroxide (R00277, EC 1.4.3.5). Catalysed by pyridoxamine 5'-phosphate oxidase: AXH82_15730.
* Pyridoxamine phosphate <=> Pyridoxamine. ATP + Pyridoxamine <=> ADP + Pyridoxamine phosphate (R02493, EC 2.7.1.35). Catalysed by pyridoxine kinase: AXH82_15170.
* D-Gluconic acid <=> 6-Phospho-D-gluconate. ATP + D-Gluconic acid <=> ADP + 6-Phospho-D-gluconate (R01737, EC 2.7.1.12). Catalysed by gluconokinase: AXH82_00890, AXH82_07875.
* O-Phospho-L-serine <=> L-Cysteine. O-Phospho-L-serine + Hydrogen sulfide <=> L-Cysteine + Orthophosphate (R07274, EC 2.5.1.47). Catalysed by cysteine synthase: AXH82_04550, AXH82_13145.
* Thymine <=> Thymidine. Thymidine + Orthophosphate <=> Thymine + 2-Deoxy-D-ribose 1-phosphate (R01570, EC 2.4.2.4). Catalysed by thymidine phosphorylase: AXH82_00800.
* Thymidine <=> dTMP. ATP + Thymidine <=> ADP + dTMP (R01567, EC 2.7.1.21). Catalysed by thymidine kinase: AXH82_02365.
* dTTP <=> dTMP. dTTP + H2O <=> dTMP + Diphosphate (R11323, EC 3.6.1.-). Catalysed by nucleoside triphosphate pyrophosphatase: AXH82_00715.
* Thymidine <=> dTMP. dTMP + H2O <=> Thymidine + Orthophosphate (R01569, EC 3.1.3.5). Catalysed by 5'-nucleotidase: AXH82_10840; 5'-nucleotidase: AXH82_04860.
* 3-Oxopimeloyl-CoA <=> Glutaryl-CoA. 3-Oxopimeloyl-CoA + CoA <=> Glutaryl-CoA + Acetyl-CoA (R05586, EC 2.3.1.16). Catalysed by acetyl-CoA acyltransferase: AXH82_15325.
* Biotin <=> Biotinyl-5'-AMP. ATP + Biotin <=> Diphosphate + Biotinyl-5'-AMP (R01074, EC 6.3.4.15). Catalysed by BirA family transcriptional regulator, biotin operon repressor / biotin---[acetyl-CoA-carboxylase] ligase: AXH82_12395.
* Biotinyl-5'-AMP <=> Holo-[carboxylase]. Biotinyl-5'-AMP + Apo-[carboxylase] <=> AMP + Holo-[carboxylase] (R05145, EC 6.3.4.15). Catalysed by BirA family transcriptional regulator, biotin operon repressor / biotin---[acetyl-CoA-carboxylase] ligase: AXH82_12395.
* HCO3- <=> CO2. HCO3- + H+ <=> CO2 + H2O (R10092, EC 4.2.1.1). Catalysed by carbonic anhydrase: AXH82_11855.
* ADP-glucose <=> alpha-Maltose 1-phosphate. ADP-glucose + D-Glucose 1-phosphate <=> ADP + alpha-Maltose 1-phosphate (R11530, EC 2.4.1.342). Catalysed by alpha-maltose-1-phosphate synthase: AXH82_15685.
* alpha-Maltose 1-phosphate <=> Amylose. alpha-Maltose 1-phosphate + Amylose(n) <=> Orthophosphate + Amylose(n+2) (R09994, EC 2.4.99.16). Catalysed by starch synthase (maltosyl-transferring): AXH82_14330.
* Maltose <=> D-Glucose. Maltose + H2O <=> 2 D-Glucose (R00028, EC 3.2.1.20). Catalysed by alpha-glucosidase: AXH82_05840, AXH82_08555.
* Tetrahydrobiopterin <=> 7,8-Dihydrobiopterin. Tetrahydrobiopterin + NADP+ <=> 7,8-Dihydrobiopterin + NADPH + H+ (R11765, EC 1.5.1.3). Catalysed by dihydrofolate reductase: AXH82_13545.
* Naringenin 7-O-beta-D-glucoside <=> Naringin. Naringin + H2O <=> Naringenin 7-O-beta-D-glucoside + beta-L-Rhamnose (R13064, EC 3.2.1.40). Catalysed by alpha-L-rhamnosidase: AXH82_06800.
* Naringenin <=> Naringenin 7-O-beta-D-glucoside. Naringenin 7-O-beta-D-glucoside + H2O <=> Naringenin + beta-D-Glucose (R13081, EC 3.2.1.21). Catalysed by beta-glucosidase: AXH82_08515; beta-glucosidase: AXH82_01075, AXH82_08600, AXH82_16070.
* N-Acetylneuraminate <=> N-Acetyl-D-mannosamine. N-Acetylneuraminate <=> N-Acetyl-D-mannosamine + Pyruvate (R01811, EC 4.1.3.3). Catalysed by N-acetylneuraminate lyase: AXH82_05105.
* Tyramine <=> 4-Hydroxyphenylacetaldehyde. Tyramine + H2O + Oxygen <=> 4-Hydroxyphenylacetaldehyde + Ammonia + Hydrogen peroxide (R02382, EC 1.4.3.21). Catalysed by primary-amine oxidase: AXH82_11470.
* 1,3-Diaminopropane <=> 3-Aminopropanal. 1,3-Diaminopropane + Oxygen + H2O <=> 3-Aminopropanal + Ammonia + Hydrogen peroxide (R03139, EC 1.4.3.21). Catalysed by primary-amine oxidase: AXH82_11470.
* (S)-4-Hydroxymandelonitrile <=> Dhurrin. Dhurrin + H2O <=> (S)-4-Hydroxymandelonitrile + beta-D-Glucose (R10035, EC 3.2.1.21). Catalysed by beta-glucosidase: AXH82_08515; beta-glucosidase: AXH82_01075, AXH82_08600, AXH82_16070.
* Reduced FMN <=> FMN. Reduced FMN + NADP+ <=> FMN + NADPH + H+ (R05706, EC 1.5.1.38). Catalysed by FMN reductase: AXH82_01140, AXH82_13480.
* 2-Hydroxyhepta-2,4-dienedioate <=> 2,4-Dihydroxyhept-2-enedioate. 2-Hydroxyhepta-2,4-dienedioate + H2O <=> 2,4-Dihydroxyhept-2-enedioate (R06897, EC 4.2.1.-). Catalysed by 2-oxo-hept-3-ene-1,7-dioate hydratase: AXH82_11140.
* 2-Oxohept-3-enedioate <=> 2,4-Dihydroxyhept-2-enedioate. 2-Oxohept-3-enedioate + H2O <=> 2,4-Dihydroxyhept-2-enedioate (R04132, EC 4.2.1.-). Catalysed by 2-oxo-hept-3-ene-1,7-dioate hydratase: AXH82_11140.
* Formaldehyde <=> Formate. Formaldehyde + NAD+ + H2O <=> Formate + NADH + H+ (R00604, EC 1.2.1.46). Catalysed by glutathione-independent formaldehyde dehydrogenase: AXH82_12350.
* S-(Hydroxymethyl)glutathione <=> S-Formylglutathione. S-(Hydroxymethyl)glutathione + NAD+ <=> S-Formylglutathione + NADH + H+ (R06983, EC 1.1.1.284). Catalysed by S-(hydroxymethyl)glutathione dehydrogenase / alcohol dehydrogenase: AXH82_15875.
* Trimethylamine <=> Trimethylamine N-oxide. Trimethylamine + NADPH + H+ + Oxygen <=> Trimethylamine N-oxide + NADP+ + H2O (R05623, EC 1.14.13.148). Catalysed by trimethylamine monooxygenase: AXH82_07385.
* Dopamine <=> 3,4-Dihydroxyphenylacetaldehyde. Dopamine + H2O + Oxygen <=> 3,4-Dihydroxyphenylacetaldehyde + Ammonia + Hydrogen peroxide (R04300, EC 1.4.3.21). Catalysed by primary-amine oxidase: AXH82_11470.
* 5-Oxoproline <=> L-Glutamate. ATP + 5-Oxoproline + 2 H2O <=> ADP + Orthophosphate + L-Glutamate (R00251, EC 3.5.2.9). Catalysed by 5-oxoprolinase (ATP-hydrolysing) subunit A: AXH82_08630.
* Propanoate <=> Propanoyl-CoA. ATP + Propanoate + CoA <=> AMP + Diphosphate + Propanoyl-CoA (R00925, EC 6.2.1.1). Catalysed by acetyl-CoA synthetase: AXH82_02315, AXH82_06000, AXH82_16600.
* Propanoate <=> Propanoyl phosphate. ATP + Propanoate <=> ADP + Propanoyl phosphate (R01353, EC 2.7.2.1). Catalysed by acetate kinase: AXH82_02410.
* D-Tagatose 6-phosphate <=> D-Tagatose 1,6-bisphosphate. D-Tagatose 6-phosphate + ATP <=> D-Tagatose 1,6-bisphosphate + ADP (R03236, EC 2.7.1.11). Catalysed by ATP-dependent phosphofructokinase / diphosphate-dependent phosphofructokinase: AXH82_13380.
* myo-Inositol 4-phosphate <=> myo-Inositol. myo-Inositol 4-phosphate + H2O <=> myo-Inositol + Orthophosphate (R01186, EC 3.1.3.25). Catalysed by myo-inositol-1(or 4)-monophosphatase: AXH82_10350.
* Glycerone <=> Glycerone phosphate. Phosphoenolpyruvate + Glycerone <=> Pyruvate + Glycerone phosphate (R01012, EC 2.7.1.121). Catalysed by phosphoenolpyruvate---glycerone phosphotransferase subunit DhaK: AXH82_11270; phosphoenolpyruvate---glycerone phosphotransferase subunit DhaL: AXH82_11275.
* Putrescine <=> 4-Aminobutyraldehyde. Putrescine + Oxygen + H2O <=> 4-Aminobutyraldehyde + Ammonia + Hydrogen peroxide (R01151, EC 1.4.3.10). Catalysed by putrescine oxidase: AXH82_02655.
* 4-Aminobutyraldehyde <=> 4-Aminobutanoate. 4-Aminobutyraldehyde + NADP+ + H2O <=> 4-Aminobutanoate + NADPH + H+ (R01986, EC 1.2.1.3). Catalysed by aldehyde dehydrogenase (NAD+): AXH82_16425.
* 4-Aminobutyraldehyde <=> 4-Aminobutanoate. 4-Aminobutyraldehyde + NAD+ + H2O <=> 4-Aminobutanoate + NADH + H+ (R02549, EC 1.2.1.3). Catalysed by aldehyde dehydrogenase (NAD+): AXH82_16425.
* N-Methylputrescine <=> 1-Methylpyrrolinium. N-Methylputrescine + Oxygen + H+ <=> 1-Methylpyrrolinium + Hydrogen peroxide + Ammonia (R04027, EC 1.4.3.21). Catalysed by primary-amine oxidase: AXH82_11470.
* Putrescine <=> N-Acetylputrescine. Acetyl-CoA + Putrescine <=> CoA + N-Acetylputrescine (R01154, EC 2.3.1.57). Catalysed by diamine N-acetyltransferase: AXH82_11040.
* 3,4-Dihydroxymandelaldehyde <=> 3,4-Dihydroxyphenylethyleneglycol. 3,4-Dihydroxyphenylethyleneglycol + NAD+ <=> 3,4-Dihydroxymandelaldehyde + NADH + H+ (R04880, EC 1.1.1.1). Catalysed by S-(hydroxymethyl)glutathione dehydrogenase / alcohol dehydrogenase: AXH82_15875; alcohol dehydrogenase, propanol-preferring: AXH82_09790.
* L-Glutamate 5-semialdehyde <=> L-Glutamate. L-Glutamate 5-semialdehyde + NAD+ + H2O <=> L-Glutamate + NADH + H+ (R00245, EC 1.2.1.88). Catalysed by RHH-type transcriptional regulator, proline utilization regulon repressor / proline dehydrogenase / delta 1-pyrroline-5-carboxylate dehydrogenase: AXH82_04230, AXH82_04975.
* UDP-L-arabinose <=> UDP-L-arabinofuranose (R09009, EC 5.4.99.9). Catalysed by UDP-galactopyranose mutase: AXH82_12535.
* sn-Glycerol 3-phosphate <=> Glycerol. sn-Glycerol 3-phosphate + H2O <=> Glycerol + Orthophosphate (R00841, EC 3.1.3.21). Catalysed by glycerol-1-phosphatase: AXH82_00275.
* sn-Glycerol 3-phosphate <=> Glycerone phosphate. sn-Glycerol 3-phosphate + NAD+ <=> Glycerone phosphate + NADH + H+ (R00842, EC 1.1.1.94). Catalysed by glycerol-3-phosphate dehydrogenase (NAD(P)+): AXH82_14030.
* sn-Glycerol 3-phosphate <=> Glycerone phosphate. sn-Glycerol 3-phosphate + NADP+ <=> Glycerone phosphate + NADPH + H+ (R00844, EC 1.1.1.94). Catalysed by glycerol-3-phosphate dehydrogenase (NAD(P)+): AXH82_14030.
* sn-Glycerol 3-phosphate <=> Glycerol. ATP + Glycerol <=> ADP + sn-Glycerol 3-phosphate (R00847, EC 2.7.1.30). Catalysed by glycerol kinase: glpK (AXH82_14155).
* sn-Glycerol 3-phosphate <=> Glycerone phosphate. sn-Glycerol 3-phosphate + FAD <=> Glycerone phosphate + FADH2 (R00848, EC 1.1.5.3). Catalysed by glycerol-3-phosphate dehydrogenase: AXH82_14165, AXH82_15355.
* Acylglycerone phosphate <=> O-Alkylglycerone phosphate. Acylglycerone phosphate + Long-chain alcohol <=> O-Alkylglycerone phosphate + Long-chain acid anion (R04311, EC 2.5.1.26). Catalysed by alkyldihydroxyacetonephosphate synthase: AXH82_15345.
* 1,2-Diacyl-sn-glycerol <=> Phosphatidate. ATP + 1,2-Diacyl-sn-glycerol <=> ADP + Phosphatidate (R02240, EC 2.7.1.107). Catalysed by diacylglycerol kinase (ATP): AXH82_09485, AXH82_15340, AXH82_15535.
* 1,2-Diacyl-sn-glycerol <=> 1,2-Diacyl-3-alpha-D-glucosyl-sn-glycerol. UDP-glucose + 1,2-Diacyl-sn-glycerol <=> UDP + 1,2-Diacyl-3-alpha-D-glucosyl-sn-glycerol (R10850, EC 2.4.1.337). Catalysed by 1,2-diacylglycerol 3-alpha-glucosyltransferase: AXH82_05015.

This pathway is Metabolic pathways - Microbacterium sp. PAMC 28756.
KEGG pathway mip01100
